Organism: Saccharomyces cerevisiae S288C
Source: YMDB

Proteins
Probable 1-acyl-sn-glycerol-3-phosphate acyltransferase (SLC1, YDL052C, P33333); Glycerol-3-phosphate O-acyltransferase 1 (GPT1, YBL011W, P32784); Glycerol-3-phosphate O-acyltransferase 2 (GPT2, YKR067W, P36148); Lysophospholipid acyltransferase (ALE1, YOR175C, Q08548); CDP-diacylglycerol--glycerol-3-phosphate 3-phosphatidyltransferase (PGS1, YCL004W, P25578); Phosphatidate cytidylyltransferase (CDS1, YBR029C, P38221); Cardiolipin synthase (CRD1, YDL142C, Q07560); Lipase 5 (TGL5, YOR081C, Q12043); Lipase 4 (TGL4, YKR089C, P36165); Phosphatidylglycerophosphatase GEP4, mitochondrial (GEP4, YHR100C, P38812); Taz1p (N1NWI7); Cld1p (N1P9W4); Mitochondrial distribution and morphology protein 35 (MDM35, YKL053C-A, O60200); Mitochondrial distribution and morphology protein 10 (MDM10, YAL010C, P18409); Maintenance of mitochondrial morphology protein 1 (MMM1, YLL006W, P41800); Mitochondrial distribution and morphology protein 34 (MDM34, YGL219C, P53083); Phosphatidate cytidylyltransferase, mitochondrial (TAM41, YGR046W, P53230); Protein UPS1, mitochondrial (UPS1, YLR193C, Q05776); Lysophosphatidic acid:oleoyl-CoA acyltransferase 1 (LOA1, YPR139C, Q06508); Mitochondrial distribution and morphology protein 12 (MDM12, YOL009C, Q92328)

Metabolites
Coenzyme A; Glycerol 3-phosphate; Pyrophosphate; LPA(16:0/0:0); Cytidine triphosphate; Palmityl-CoA; Dihydroxyacetone phosphate; Cytidine monophosphate; NADPH; NADP; hexadec-2-enoyl-CoA; palmitoyl-CoA; hydron; water; phosphate; PA(16:0/16:1(9Z)); CL(12:0/14:0/16:0/22:0); 1-MLCL(0:0/14:0/16:0/22:0); 2-MLCL(14:0/16:0/22:0/0:0); CDP-DG(12:0/14:0); CDP-DG(16:0/22:0); PA(12:0/14:0); PGP(16:0/16:0); PG(16:0/16:0); Glycerone phosphate

Reactions of these enzymes among the pathway's metabolites
1. PA(12:0/14:0) + Hydrogen Ion + Cytidine triphosphate => Pyrophosphate + CDP-DG(12:0/14:0); enzyme: Phosphatidate cytidylyltransferase (CDS1), Phosphatidate cytidylyltransferase, mitochondrial (TAM41)
2. CDP-DG(12:0/14:0) + Glycerol 3-phosphate => PGP(16:0/16:0) + Hydrogen Ion + Cytidine monophosphate; enzyme: CDP-diacylglycerol--glycerol-3-phosphate 3-phosphatidyltransferase (PGS1)
3. PGP(16:0/16:0) + water => phosphate + PG(16:0/16:0); enzyme: Phosphatidylglycerophosphatase GEP4, mitochondrial (GEP4)
4. PG(16:0/16:0) + CDP-DG(16:0/22:0) => Cytidine monophosphate + Hydrogen Ion + CL(12:0/14:0/16:0/22:0); enzyme: Cardiolipin synthase (CRD1)
5. CL(12:0/14:0/16:0/22:0) => 1-MLCL(0:0/14:0/16:0/22:0); enzyme: Cld1p (N1P9W4)
6. 2-MLCL(14:0/16:0/22:0/0:0) => CL(12:0/14:0/16:0/22:0); enzyme: Taz1p (N1NWI7)

Pathway: Cardiolipin Biosynthesis CL(12:0/14:0/16:0/22:0) (PW006201)